Cardiolipin Biosynthesis CL(18:2(9Z,12Z)/20:2(11Z,14Z)/20:3(11Z,14Z,17Z)/18:0) (SMP0657968)

Organism: Rattus norvegicus
Category: Metabolite Pathway / Metabolic
Propagated by homology from SMP0218034

Summary:
Cardiolipin (CL) is an important component of the inner mitochondrial membrane where it constitutes about 20% of the total lipid composition. It is essential for the optimal function of numerous enzymes that are involved in mitochondrial energy metabolism (Wikipedia). Cardiolipin biosynthesis occurs mainly in the mitochondria, but there also exists an alternative synthesis route for CDP-diacylglycerol that takes place in the endoplasmic reticulum. This second route may supplement this pathway. All membrane-localized enzymes are coloured dark green in the image. First, dihydroxyacetone phosphate (or glycerone phosphate) from glycolysis is used by the cytosolic enzyme glycerol-3-phosphate dehydrogenase [NAD(+)] to synthesize sn-glycerol 3-phosphate. Second, the mitochondrial outer membrane enzyme glycerol-3-phosphate acyltransferase esterifies an acyl-group to the sn-1 position of sn-glycerol 3-phosphate to form 1-acyl-sn-glycerol 3-phosphate (lysophosphatidic acid or LPA). Third, the enzyme 1-acyl-sn-glycerol-3-phosphate acyltransferase converts LPA into phosphatidic acid (PA or 1,2-diacyl-sn-glycerol 3-phosphate) by esterifying an acyl-group to the sn-2 position of the glycerol backbone. PA is then transferred to the inner mitochondrial membrane to continue cardiolipin synthesis. Fourth, magnesium-dependent phosphatidate cytidylyltransferase catalyzes the conversion of PA into CDP-diacylglycerol. Fifth, CDP-diacylglycerol--glycerol-3-phosphate 3-phosphatidyltransferase synthesizes phosphatidylglycerophosphate (PGP). Sixth, phosphatidylglycerophosphatase and protein-tyrosine phosphatase dephosphorylates PGP to form phosphatidylglycerol (PG). Last, cardiolipin synthase catalyzes the synthesis of cardiolipin by transferring a phosphatidyl group from a second CDP-diacylglycerol to PG. It requires a divalent metal cation cofactor.

References:
PMID 15057822, PMID 22673903, PMID 15489334, PMID 15632090